One subsystem of Results_151012_glucose_0.25_iMM904_NADcorrected_1127_FTHFLm_YPD_g_m_n_c (tlawrence3/Tasmanian-Devil), a genome-scale metabolic model of Saccharomyces cerevisiae S288C: 33 reactions and 23 genes.
The model file names no subsystems; reactions are grouped by the subsystem or pathway that their identifiers have in BiGG, VMH, KEGG or MetaCyc, so a group may be only a fragment of its pathway.

- chorismate + L_Glutamine => 4 amino 4 deoxychorismate + L_Glutamate in the cytosol. 4-amino-4-deoxychorismate synthase (EC 2.6.1.85), encoded by ABZ1 [YNR033W].
- 4 amino 4 deoxychorismate => 4_Aminobenzoate + Pyruvate in the cytosol. 4-aminobenzoate synthase (EC 4.1.3.38), encoded by ABZ2 [YMR289W].
- Dihydropteroate + L_Glutamate => 7 8 Dihydrofolate in the cytosol. Dihydrofolate synthase (EC 6.3.2.12, 6.3.2.17), no gene assigned.
- L_Cysteine + L_Glutamate => gamma L Glutamyl L cysteine in the cytosol. Gamma-glutamylcysteine synthetase (EC 6.3.2.2), encoded by GSH1 [YJL101C].
- gamma L Glutamyl L cysteine + Glycine => Reduced_glutathione in the cytosol. Glutathione synthetase (EC 6.3.2.3), encoded by GSH2 [YOL049W].
- chorismate => 4_Hydroxybenzoate + Pyruvate in the cytosol. Chorismate pyruvate lyase (EC 4.1.3.40), no gene assigned.
- D Ribulose 5 phosphate => 3 4 dihydroxy 2 butanone 4 phosphate + Formate in the cytosol. 3,4-Dihydroxy-2-butanone-4-phosphate synthase (EC 4.1.99.12), encoded by RIB3 [YDR487C].
- 4 1 D Ribitylamino 5 aminouracil + 3 4 dihydroxy 2 butanone 4 phosphate => 6 7 Dimethyl 8 1 D ribityl lumazine in the cytosol. Riboflavin synthase (EC 2.5.1.78, 2.5.1.9), encoded by RIB4 [YOL143C].
- 2 6 7 Dimethyl 8 1 D ribityl lumazine => 4 1 D Ribitylamino 5 aminouracil + Riboflavin in the cytosol. Riboflavin synthase (EC 2.5.1.9), encoded by RIB5 [YBR256C].
- Riboflavin => FMN in the cytosol. Riboflavin kinase (EC 2.7.1.26), encoded by FMN1 [YDR236C].
- AMP + FMN => FAD in the cytosol. FMN adenylyltransferase (EC 2.7.7.2), encoded by FAD1 [YDL045C].
- GMP => 2 Amino 4 hydroxy 6 erythro 1 2 3 trihydroxypropyl dihydropteridine triphosphate + Formate in the cytosol. GTP cyclohydrolase I (EC 3.5.4.16), encoded by FOL2 [YGR267C].
- 2 Amino 4 hydroxy 6 erythro 1 2 3 trihydroxypropyl dihydropteridine triphosphate => Dihydroneopterin_monophosphate in the cytosol. Dihydroneopterin triphosphate pyrophosphatase (EC 3.6.1.67), no gene assigned.
- Dihydroneopterin_monophosphate => Dihydroneopterin in the cytosol. Dihydroneopterin monophosphate dephosphorylase (EC 3.6.1, 3.6.1.-), encoded by GET3 [YDL100C].
- Isopentenyl_diphosphate <=> Dimethylallyl_diphosphate in the cytosol. Isopentenyl-diphosphate D-isomerase (EC 5.3.3.2), encoded by IDI1 [YPL117C].
- Dimethylallyl_diphosphate + Isopentenyl_diphosphate => Geranyl_diphosphate in the cytosol. Dimethylallyltranstransferase (EC 2.5.1.1), encoded by ERG20 [YJL167W].
- Geranyl_diphosphate + Isopentenyl_diphosphate => Farnesyl_diphosphate in the cytosol. Geranyltranstransferase (EC 2.5.1.10), encoded by ERG20 [YJL167W].
- NAD+ => NADP+ in the cytosol. NAD kinase (EC 2.7.1.23), encoded by UTR1 [YJR049C] or YEF1 [YEL041W] or POS5 [YPL188W].
- NADP+ => NAD+ in the cytosol. NADP phosphatase (EC 3.1.3.-, 3.1.3.1, 3.1.3.2), no gene assigned.
- Deamino_NAD => NAD+ in the cytosol. NAD synthase (nh3) (EC 6.3.1.5, 6.3.5.1), encoded by QNS1 [YHR074W].
- 5 Amino 6 5 phosphoribitylamino uracil => 4 1 D Ribitylamino 5 aminouracil in the cytosol. Pyrimidine phosphatase (EC 3.1.3.-, 3.1.3.104), no gene assigned.
- R Pantothenate => D 4 Phosphopantothenate in the cytosol. Pantothenate kinase (EC 2.7.1.33), encoded by CAB1 [YDR531W].
- D 4 Phosphopantothenate + L_Cysteine => N R 4 Phosphopantothenoyl L cysteine in the cytosol. Phosphopantothenate-cysteine ligase (EC 6.3.2.5), no gene assigned.
- N R 4 Phosphopantothenoyl L cysteine => CO2 + Pantetheine 4 phosphate in the cytosol. Phosphopantothenoylcysteine decarboxylase (EC 4.1.1.36), no gene assigned.
- AMP + Pantetheine 4 phosphate => Dephospho_CoA in the cytosol. Pantetheine-phosphate adenylyltransferase (EC 2.7.7.3), no gene assigned.
- Dephospho_CoA => Coenzyme_A in the cytosol. Dephospho-CoA kinase (EC 2.7.1.24), no gene assigned.
- 2 5 Amino 4 oxopentanoate => Porphobilinogen in the cytosol. Porphobilinogen synthase (EC 4.2.1.24), encoded by HEM2 [YGL040C].
- 4 Porphobilinogen => Hydroxymethylbilane in the cytosol. Hydroxymethylbilane synthase (EC 2.5.1.61, 4.3.1.8), encoded by HEM3 [YDL205C].
- Hydroxymethylbilane => Uroporphyrinogen_III in the cytosol. Uroporphyrinogen-III synthase (EC 4.2.1.75), encoded by HEM4 [YOR278W].
- Uroporphyrinogen_III => 4 CO2 + Coproporphyrinogen_III in the cytosol. Uroporphyrinogen decarboxylase (uroporphyrinogen III) (EC 4.1.1.37), encoded by HEM12 [YDR047W].
- Coproporphyrinogen_III => 2 CO2 + Protoporphyrinogen_IX in the cytosol. Coproporphyrinogen oxidase (O2 required) (EC 1.3.3.3), encoded by HEM13 [YDR044W].
- Pyridoxamine 5 phosphate => Pyridoxamine in the cytosol. Hypothetical enyme (EC 3.1.3.74), no gene assigned.
- Pyridoxamine => Pyridoxamine 5 phosphate in the cytosol. Pyridoxamine kinase (EC 2.7.1.35), no gene assigned.

Subsystem: Cofactor and Prosthetic Group Biosynthesis